One subsystem of NFructModel (HelgeMonsson/MasterThesis), a genome-scale metabolic model of Escherichia coli str. K-12 substr. MG1655: 17 reactions and 19 genes.
The model file names no subsystems; reactions are grouped by the subsystem or pathway that their identifiers have in BiGG, VMH, KEGG or MetaCyc, so a group may be only a fragment of its pathway.

reaction | equation | compartment | EC | gene rule | PMID
4-(2-Aminoethyl)-1,2-benzenediol:oxygen oxidoreductase(deaminating)(flavin-containing) | Dopamine + H2O + O2 → 3,4-Dihydroxyphenylacetaldehyde + Hydrogen peroxide + Ammonium | periplasm | 1.4.3.21, 1.4.3.4, 1.4.9.2 | tynA [b1386] | -
Allantoinase | Allantoin + H2O → Allantoate + H+ | cytosol | 3.5.2.5 | allB [b0512] | -
Allantoate amidinohydrolase | Allantoate + H2O + 2 H+ → CO2 + Ammonium + S-ureidoglycine | cytosol | - | allC [b0516] | -
Ureidoglycine aminohydrolase | H2O + S-ureidoglycine → Ammonium + (-)-Ureidoglycolate | cytosol | - | allE [b0515] | -
Ureidoglycolate hydrolase | H2O + 2 H+ + (-)-Ureidoglycolate → CO2 + Glyoxylate + 2 Ammonium | cytosol | 3.5.1.116, 3.5.3.19 | allA [b0505] | -
Carbamate kinase | ATP + CO2 + Ammonium ⇌ ADP + Carbamoyl phosphate + 2 H+ | cytosol | 2.7.2.2 | ybcF [b0521] | -
Cyanate aminohydrolase | Cyanate + 3 H+ + Bicarbonate → 2 CO2 + Ammonium | cytosol | 4.2.1.104 | cynS [b0340] | -
NADH:flavorubredoxin oxidoreductase | H+ + NADH + 2 Nitric oxide → H2O + Nitrous oxide + NAD+ | cytosol | 1.7.1.14 | norW [b2711] and norV [b2710] | -
Nitrate reductase (Ubiquinol-8) | Nitrate [periplasm] + Ubiquinol-8 [cytosol] → H2O [periplasm] + Nitrite [periplasm] + Ubiquinone-8 [cytosol] | several | - | napG [b2205] and napC [b2202] and napH [b2204] and napA [b2206] and napB [b2203] | -
Nitrite Reductase (Ubiquinole-8, periplasm) | 2 H+ [periplasm] + Nitrite [periplasm] + 3 Ubiquinol-8 [cytosol] → 2 H2O [periplasm] + Ammonium [periplasm] + 3 Ubiquinone-8 [cytosol] | several | - | nrfA [b4070] and nrfB [b4071] and nrfC [b4072] and nrfD [b4073] | -
Nitrite Reductase (Menaquinole-8, periplasm) | 2 H+ [periplasm] + 3 Menaquinol 8 [cytosol] + Nitrite [periplasm] → 2 H2O [periplasm] + 3 Menaquinone 8 [cytosol] + Ammonium [periplasm] | several | - | nrfA [b4070] and nrfB [b4071] and nrfC [b4072] and nrfD [b4073] | -
Nitrate reductase (Menaquinol-8) (periplasm) | Menaquinol 8 [cytosol] + Nitrate [periplasm] → H2O [periplasm] + Menaquinone 8 [cytosol] + Nitrite [periplasm] | several | 1.7.99.4 | napA [b2206] and napB [b2203] and napC [b2202] | -
Nitric oxide dioxygenase | NADH + 2 Nitric oxide + 2 O2 → H+ + NAD+ + 2 Nitrate | cytosol | 1.14.12.17 | hmp [b2552] | -
Nitric oxide dioxygenase | NADPH + 2 Nitric oxide + 2 O2 → H+ + NADP+ + 2 Nitrate | cytosol | 1.14.12.17 | hmp [b2552] | -
Oxamate transcarbamoylase | Oxalureate + Phosphate → Carbamoyl phosphate + Oxamate | cytosol | 2.1.3.5 | - | -
Phenethylamine oxidase | H2O + O2 + Phenethylamine → Hydrogen peroxide + Ammonium + Phenylacetaldehyde | periplasm | 1.4.3.21, 1.4.3.22, 1.4.3.4 | tynA [b1386] | -
Tyramine:oxygen oxidoreductase(deaminating)(flavin-containing) (periplasm) | H2O + O2 + Tyramine → 4-Hydroxyphenylacetaldehyde + Hydrogen peroxide + Ammonium | periplasm | 1.4.3.21, 1.4.3.22, 1.4.3.4 | tynA [b1386] | -

Subsystem: Nitrogen metabolism